# Cardiolipin Biosynthesis CL(i-13:0/a-13:0/i-16:0/i-17:0)[rac] (SMP0357673)

Organism: Homo sapiens
Category: Metabolite Pathway / Metabolic

## Description
Cardiolipin (CL) is an important component of the inner mitochondrial membrane where it constitutes about 20% of the total lipid composition. It is essential for the optimal function of numerous enzymes that are involved in mitochondrial energy metabolism (Wikipedia). Cardiolipin biosynthesis occurs mainly in the mitochondria, but there also exists an alternative synthesis route for CDP-diacylglycerol that takes place in the endoplasmic reticulum. This second route may supplement this pathway. All membrane-localized enzymes are coloured dark green in the image. First, dihydroxyacetone phosphate (or glycerone phosphate) from glycolysis is used by the cytosolic enzyme glycerol-3-phosphate dehydrogenase [NAD(+)] to synthesize sn-glycerol 3-phosphate. Second, the mitochondrial outer membrane enzyme glycerol-3-phosphate acyltransferase esterifies an acyl-group to the sn-1 position of sn-glycerol 3-phosphate to form 1-acyl-sn-glycerol 3-phosphate (lysophosphatidic acid or LPA). Third, the enzyme 1-acyl-sn-glycerol-3-phosphate acyltransferase converts LPA into phosphatidic acid (PA or 1,2-diacyl-sn-glycerol 3-phosphate) by esterifying an acyl-group to the sn-2 position of the glycerol backbone. PA is then transferred to the inner mitochondrial membrane to continue cardiolipin synthesis. Fourth, magnesium-dependent phosphatidate cytidylyltransferase catalyzes the conversion of PA into CDP-diacylglycerol. Fifth, CDP-diacylglycerol--glycerol-3-phosphate 3-phosphatidyltransferase synthesizes phosphatidylglycerophosphate (PGP). Sixth, phosphatidylglycerophosphatase and protein-tyrosine phosphatase dephosphorylates PGP to form phosphatidylglycerol (PG). Last, cardiolipin synthase catalyzes the synthesis of cardiolipin by transferring a phosphatidyl group from a second CDP-diacylglycerol to PG. It requires a divalent metal cation cofactor.

## Reactions among these elements
1. Dihydroxyacetone phosphate + NADH => Glycerol 3-phosphate + NAD; catalysed by Glycerol-3-phosphate dehydrogenase [NAD(+)], cytoplasmic (GPD1)
2. Isotridecanoyl-CoA + Glycerol 3-phosphate => Coenzyme A + LysoPA(i-13:0/0:0); catalysed by Glycerol-3-phosphate acyltransferase (GPAM)
3. LysoPA(i-13:0/0:0) + Anteisotridecanoyl-CoA => PA(i-13:0/a-13:0) + Coenzyme A; catalysed by 1-Acyl-sn-glycerol-3-phosphate acyltransferase epsilon (AGPAT5)
4. Cytidine triphosphate + PA(i-13:0/a-13:0) => Pyrophosphate + CDP-DG(i-13:0/a-13:0); catalysed by Phosphatidate cytidylyltransferase 2 (CDS2)
5. CDP-DG(i-13:0/a-13:0) + Glycerol 3-phosphate => PGP(i-13:0/a-13:0) + Cytidine monophosphate; catalysed by CDP-diacylglycerol--glycerol-3-phosphate 3-phosphatidyltransferase, mitochondrial (PGS1)

## Proteins
Glycerol-3-phosphate dehydrogenase [NAD(+)], cytoplasmic (GPD1, P21695); 1-Acyl-sn-glycerol-3-phosphate acyltransferase epsilon (AGPAT5, Q9NUQ2); Phosphatidate cytidylyltransferase 2 (CDS2, O95674); CDP-diacylglycerol--glycerol-3-phosphate 3-phosphatidyltransferase, mitochondrial (PGS1, Q32NB8); Phosphatidylglycerophosphatase and protein-tyrosine phosphatase 1 (PTPMT1, Q8WUK0); Cardiolipin synthase (CRLS1, Q9UJA2); Glycerol-3-phosphate acyltransferase

## Genes in the diagram
GPAM

## Metabolites
Anteisotridecanoyl-CoA; CDP-DG(i-13:0/a-13:0); CDP-DG(i-16:0/i-17:0); Coenzyme A; Cytidine monophosphate; Cytidine triphosphate; Dihydroxyacetone phosphate; Glycerol 3-phosphate; Hydrogen Ion; Isotridecanoyl-CoA; LysoPA(i-13:0/0:0); NAD; NADH; PA(i-13:0/a-13:0); PG(16:0/16:0); PGP(i-13:0/a-13:0); Phosphate; Pyrophosphate; Water

## References
PMID 16678169, PMID 21173190, PMID 22409430, PMID 16460752, PMID 24549054, PMID 7772607, PMID 14702039, PMID 17974005